One subsystem of Escherichia_coli_MODEL (pavan-kumar-s/community_modelling), a genome-scale metabolic model of Escherichia coli: 8 reactions and 5 genes.
The model file names no subsystems; reactions are grouped by the subsystem or pathway that their identifiers have in BiGG, VMH, KEGG or MetaCyc, so a group may be only a fragment of its pathway.

reaction | equation | compartment | EC | gene rule | PMID
UDP-N-acetylmuramoyl-L-alanyl-D-glutamyl-L-lysine:alanyl-D-alanine | ATP + Ala-Ala + UDP-N-acetylmuramoyl-L-alanyl-gamma-D-glutamyl-L-lysine => ADP + Phosphate + H+ + UDPMurAc(oyl-L-Ala-D-gamma-Glu-L-Lys-D-Ala-D-Ala) | cytosol | 6.3.2.10 | Escherichia_coli.CDS.3227 | -
UDPMurAc(oyl-L-Ala-D-gamma-Glu-L-Lys-D-Ala-D-Ala):undecaprenyl-phosphate phospho-N-acetylmuramoyl-pentapeptide-transferase | Undecaprenylphosphate + UDPMurAc(oyl-L-Ala-D-gamma-Glu-L-Lys-D-Ala-D-Ala) <=> UMP + MurAc(oyl-L-Ala-D-gamma-Glu-L-Lys-D-Ala-D-Ala)-diphospho- undecaprenol | cytosol | 2.7.8.13 | Escherichia_coli.CDS.3228 | -
UDP-N-acetylmuramoyl-L-alanyl-gamma-D-glutamyl-meso-2,6-diaminopimeloyl-D-alanyl-D-alanine:undecaprenyl-phosphate phospho-N-acetylmuramoyl-pentapeptide-transferase | Undecaprenylphosphate + UDP-N-acetylmuramoyl-L-alanyl-D-glutamyl-6-carboxy-L-lysyl-D-alanyl- D-alanine <=> UMP + Undecaprenyl-diphospho-N-acetylmuramoyl-L-alanyl-D-glutamyl-meso-2-6-diaminopimeloyl-D-alanyl-D-alanine | cytosol | 2.7.8.13 | Escherichia_coli.CDS.3228 | -
UDP-N-acetyl-D-glucosamine:undecaprenyl-diphospho-N-acetylmuramoyl-L-alanyl-gamma-D-glutamyl-meso-2,6-diaminopimeloyl-D-alanyl-D-alanine 4-beta-N-acetylglucosaminlytransferase | UDP-N-acetylglucosamine + Undecaprenyl-diphospho-N-acetylmuramoyl-L-alanyl-D-glutamyl-meso-2-6-diaminopimeloyl-D-alanyl-D-alanine <=> UDP + Undecaprenyl-diphospho-N-acetylmuramoyl--N-acetylglucosamine-L-ala-D-glu-meso-2-6-diaminopimeloyl-D-ala-D-ala | cytosol | 2.4.1.227 | Escherichia_coli.CDS.3231 | -
Undecaprenyl-diphospho-N-acetylmuramoyl-(N-acetylglucosamine)- | ATP + NH3 + Undecaprenyl-diphospho-N-acetylmuramoyl--N-acetylglucosamine-L-ala-D-glu-meso-2-6-diaminopimeloyl-D-ala-D-ala => ADP + Phosphate + H+ + Undecaprenyl-diphospho-N-acetylmuramoyl-(N-acetylglucosamine)-L-alanyl-D-glutaminyl-meso-2,6-diaminopimeloyl-D-alanyl-D-alanine | cytosol | 6.3.1.2 | Escherichia_coli.CDS.2529 | -
UDP-N-acetyl-D-glucosamine:N-acetyl-alpha-D-muramyl(oyl-L-Ala-gamma-D-Glu-L-Lys-D-Ala-D-Ala)-diphosphoundecaprenol 4-beta-N-acetylglucosaminlytransferase | UDP-N-acetylglucosamine + MurAc(oyl-L-Ala-D-gamma-Glu-L-Lys-D-Ala-D-Ala)-diphospho- undecaprenol <=> UDP + Undecaprenyl-diphospho-N-acetylmuramoyl-(N-acetylglucosamine)-L-alanyl-gamma-D-glutamyl-L-lysyl-D-alanyl-D-alanine | cytosol | 2.4.1.227 | Escherichia_coli.CDS.3231 | -
Undecaprenyl-diphospho-N-acetylmuramoyl-(N-acetylglucosamine)-L-alanyl-gamma-D-glutamyl-L-lysyl-D-alanyl-D-alanine:ammonia ligase (ADP-forming) | ATP + NH3 + Undecaprenyl-diphospho-N-acetylmuramoyl-(N-acetylglucosamine)-L-alanyl-gamma-D-glutamyl-L-lysyl-D-alanyl-D-alanine => ADP + Phosphate + H+ + Undecaprenyl-diphospho-N-acetylmuramoyl-(N-acetylglucosamine)-L-alanyl-D-isoglutaminyl-L-lysyl-D-alanyl-D-alanine | cytosol | 6.3.5.- | Escherichia_coli.CDS.2529 | -
Undecaprenyl-diphosphate phosphohydrolase | H2O + Bactoprenyl diphosphate => Phosphate + 2 H+ + Undecaprenylphosphate | cytosol | 3.6.1.27 | Escherichia_coli.CDS.1676 | -

Subsystem: Peptidoglycan biosynthesis